One subsystem of Achromobacter xylosoxidans GCA_025818255.1 (cristalzucsd/Achromobacter_xylosoxidans), a genome-scale metabolic model of Achromobacter xylosoxidans: 6 reactions and 8 genes.
The model file names no subsystems; reactions are grouped by the subsystem or pathway that their identifiers have in BiGG, VMH, KEGG or MetaCyc, so a group may be only a fragment of its pathway.

reaction | equation | compartment | EC | gene rule | PMID
Methylglyoxal synthase | Dihydroxyacetone phosphate => Phosphate + Methylglyoxal | cytoplasm | 4.2.3.3 | G_MCV6904315__46__1 | -
Lactoylglutathione lyase | Reduced glutathione + Methylglyoxal => (R)-S-Lactoylglutathione | cytoplasm | 4.4.1.5 | G_MCV6902700__46__1 | -
Hydroxyacylglutathione hydrolase | (R)-S-Lactoylglutathione + H2O => H+ + Reduced glutathione + D-Lactate | cytoplasm | 3.1.2.6 | G_MCV6905325__46__1 | -
Aldose reductase (methylglyoxal) | H+ + Methylglyoxal + NADPH => NADP+ + Acetol cytosol | cytoplasm | 1.1.1.- | G_MCV6902883__46__1 or G_MCV6903883__46__1 or G_MCV6905110__46__1 | -
Aldose reductase (methylglyoxal) (nadh) | H+ + Methylglyoxal + NADH => NAD+ + Acetol cytosol | cytoplasm | - | G_MCV6901222__46__1 | -
D-Lactaldehyde:NAD+ 1-oxidoreductase | H+ + Methylglyoxal + NADH => NAD+ + D-Lactaldehyde | cytoplasm | 1.1.1.79, 1.1.1.78 | G_MCV6905724__46__1 | -

Genes: G_MCV6902700__46__1, G_MCV6902883__46__1, G_MCV6903883__46__1, G_MCV6905110__46__1, G_MCV6904315__46__1, G_MCV6901222__46__1, G_MCV6905325__46__1, G_MCV6905724__46__1

Subsystem: Methylglyoxal Metabolism